Path2Models BMID000000141936: Nicotinate and nicotinamide metabolism
Organism: Propionibacterium acnes TypeIA2 P.acn33
21 reactions and 19 genes.
The model assigns no subsystems; reactions are grouped by the KEGG pathway of their KEGG reaction, so a group may be only a fragment of its pathway. Arrows are two-way because the pipeline did not curate directions.

1. L-aspartate:oxygen oxidoreductase, EC 1.4.3.16
   H(+) + hydrogen peroxide + Iminoaspartate ⇌ dioxygen + L-aspartate(1-)  (intracellular)
   Genes: MetaCyc_GJX4_918_MONOMER

2. glycerone phosphate:iminosuccinate alkyltransferase (cyclizing), EC 2.5.1.72
   Iminoaspartate + glycerone phosphate ⇌ 2 H2O + quinolinate(2-) + phosphate  (intracellular)

3. Nicotinate-nucleotide:pyrophosphate phosphoribosyltransferase (carboxylating), EC 2.4.2.19
   2 H(+) + 5-phosphoribosyl diphosphate + quinolinate(2-) ⇌ diphosphate(3-) + CO(2) + nicotinate beta-D-ribonucleotide  (intracellular)

4. Deamino-NAD+ nucleotidohydrolase, EC 3.6.1.22, 3.6.1.9
   H2O + deamido-NAD(2-) ⇌ 2 H(+) + AMP + nicotinate beta-D-ribonucleotide  (intracellular)
   Genes: TIA2EST2_06465

5. Nicotinate D-ribonucleotide phosphohydrolase, EC 3.1.3.5
   nicotinate beta-D-ribonucleotide + H2O ⇌ beta-D-ribosylnicotinate + phosphate  (intracellular)
   Genes: TIA2EST2_10130

6. Nicotinate D-ribonucleoside:orthophosphate ribosyltransferase, EC 2.4.2.1
   H(+) + nicotinate + alpha-D-ribose 1-phosphate(2-) ⇌ beta-D-ribosylnicotinate + phosphate  (intracellular)
   Genes: TIA2EST2_08380

7. ATP:nicotinamide-nucleotide adenylyltransferase, EC 2.7.7.1, 2.7.7.18
   H(+) + nicotinate beta-D-ribonucleotide + ATP ⇌ diphosphate(3-) + deamido-NAD(2-)  (intracellular)
   Genes: TIA2EST2_04125 or MetaCyc_GJX4_816_MONOMER

8. Deamido-NAD+:L-glutamine amido-ligase (AMP-forming), EC 6.3.1.5, 6.3.5.1
   H2O + ATP + deamido-NAD(2-) + L-glutamine zwitterion ⇌ H(+) + diphosphate(3-) + AMP + NAD(+) + L-glutamate  (intracellular)
   Genes: TIA2EST2_11015 or MetaCyc_GJX4_2200_MONOMER

9. NAD+ phosphohydrolase, EC 3.6.1.22, 3.6.1.9, 6.5.1.2
   H2O + NAD(+) ⇌ 2 H(+) + AMP + beta-nicotinamide D-ribonucleotide  (intracellular)
   Genes: TIA2EST2_06465 or MetaCyc_GJX4_1013_MONOMER

10. ATP:nicotinamide-nucleotide adenylyltransferase, EC 2.7.7.1, 2.7.7.18
   H(+) + ATP + beta-nicotinamide D-ribonucleotide ⇌ diphosphate(3-) + NAD(+)  (intracellular)
   Genes: TIA2EST2_04125

11. ATP:NAD+ 2'-phosphotransferase, EC 2.7.1.23
   H(+) + NADP(+) + ADP ⇌ ATP + NAD(+)  (intracellular)
   Genes: TIA2EST2_06865 or TIA2EST2_03080 or TIA2EST2_03085 or MetaCyc_GJX4_1367_MONOMER

12. NADPH:NAD+ oxidoreductase, EC 1.6.1.1, 1.6.1.2
   NADPH + NAD(+) ⇌ NADH(2-) + NADP(+)  (intracellular)
   Genes: TIA2EST2_03080 or TIA2EST2_03085 or TIA2EST2_06865 or MetaCyc_GJX4_611_MONOMER or MetaCyc_GJX4_610_MONOMER

13. NADP+ 2'-phosphohydrolase, EC 3.1.3.-
   H2O + NADP(+) ⇌ NAD(+) + phosphate  (intracellular)

14. deamido-NAD+:ammonia ligase (AMP-forming), EC 6.3.1.5, 6.3.5.1
   H(+) + diphosphate(3-) + AMP + NAD(+) ⇌ NH4(+) + ATP + deamido-NAD(2-)  (intracellular)
   Genes: TIA2EST2_11015 or MetaCyc_GJX4_2200_MONOMER

15. Nicotinamide amidohydrolase, EC 3.5.1.19
   H2O + nicotinamide ⇌ NH4(+) + nicotinate  (intracellular)
   Genes: TIA2EST2_04850 or MetaCyc_GJX4_1090_MONOMER

16. Nicotinate D-ribonucleotide:diphosphate phosphoribosyltransferase, EC 2.4.2.11
   H(+) + nicotinate + 5-phosphoribosyl diphosphate ⇌ diphosphate(3-) + nicotinate beta-D-ribonucleotide  (intracellular)
   Genes: TIA2EST2_08170 or MetaCyc_GJX4_1632_MONOMER

17. Nicotinamide-D-ribonucleotide amidohydrolase, EC 3.5.1.42
   H2O + beta-nicotinamide D-ribonucleotide ⇌ NH4(+) + nicotinate beta-D-ribonucleotide  (intracellular)

18. NAD nucleosidase, mitochondrial, EC 3.2.2.5, 3.2.2.6, 3.5.1.-
   H2O + NAD(+) ⇌ H(+) + nicotinamide + ADP-D-ribose  (intracellular)

19. N-Ribosylnicotinamide:orthophosphate ribosyltransferase, EC 2.4.2.1
   H(+) + nicotinamide + alpha-D-ribose 1-phosphate(2-) ⇌ beta-nicotinamide D-riboside + phosphate  (intracellular)
   Genes: TIA2EST2_08380

20. Nicotinamide ribonucleotide phosphohydrolase, EC 3.1.3.5
   H2O + beta-nicotinamide D-ribonucleotide ⇌ beta-nicotinamide D-riboside + phosphate  (intracellular)
   Genes: TIA2EST2_10130

21. Nicotinamide D-ribonucleotide phosphoribohydrolase, EC 3.2.2.14
   H2O + beta-nicotinamide D-ribonucleotide ⇌ H(+) + nicotinamide + D-ribose 5-phosphate  (intracellular)

Genes: TIA2EST2_06465, TIA2EST2_10130, TIA2EST2_08380, TIA2EST2_04125, MetaCyc_GJX4_816_MONOMER, TIA2EST2_11015, MetaCyc_GJX4_2200_MONOMER, TIA2EST2_08170, MetaCyc_GJX4_1632_MONOMER, TIA2EST2_04850, MetaCyc_GJX4_1090_MONOMER, MetaCyc_GJX4_1013_MONOMER, TIA2EST2_06865, TIA2EST2_03080, TIA2EST2_03085, MetaCyc_GJX4_1367_MONOMER, MetaCyc_GJX4_611_MONOMER, MetaCyc_GJX4_610_MONOMER, MetaCyc_GJX4_918_MONOMER